Cardiolipin Biosynthesis CL(8:0/10:0/i-12:0/i-14:0) (SMP0306534)

Organism: Mus musculus
Category: Metabolite Pathway / Metabolic

Summary:
Cardiolipin (CL) is an important component of the inner mitochondrial membrane where it constitutes about 20% of the total lipid composition. It is essential for the optimal function of numerous enzymes that are involved in mitochondrial energy metabolism (Wikipedia). Cardiolipin biosynthesis occurs mainly in the mitochondria, but there also exists an alternative synthesis route for CDP-diacylglycerol that takes place in the endoplasmic reticulum. This second route may supplement this pathway. All membrane-localized enzymes are coloured dark green in the image. First, dihydroxyacetone phosphate (or glycerone phosphate) from glycolysis is used by the cytosolic enzyme glycerol-3-phosphate dehydrogenase [NAD(+)] to synthesize sn-glycerol 3-phosphate. Second, the mitochondrial outer membrane enzyme glycerol-3-phosphate acyltransferase esterifies an acyl-group to the sn-1 position of sn-glycerol 3-phosphate to form 1-acyl-sn-glycerol 3-phosphate (lysophosphatidic acid or LPA). Third, the enzyme 1-acyl-sn-glycerol-3-phosphate acyltransferase converts LPA into phosphatidic acid (PA or 1,2-diacyl-sn-glycerol 3-phosphate) by esterifying an acyl-group to the sn-2 position of the glycerol backbone. PA is then transferred to the inner mitochondrial membrane to continue cardiolipin synthesis. Fourth, magnesium-dependent phosphatidate cytidylyltransferase catalyzes the conversion of PA into CDP-diacylglycerol. Fifth, CDP-diacylglycerol--glycerol-3-phosphate 3-phosphatidyltransferase synthesizes phosphatidylglycerophosphate (PGP). Sixth, phosphatidylglycerophosphatase and protein-tyrosine phosphatase dephosphorylates PGP to form phosphatidylglycerol (PG). Last, cardiolipin synthase catalyzes the synthesis of cardiolipin by transferring a phosphatidyl group from a second CDP-diacylglycerol to PG. It requires a divalent metal cation cofactor.

Proteins:
Glycerol-3-phosphate dehydrogenase [NAD(+)], cytoplasmic (Gpd1, P13707); Glycerol-3-phosphate dehydrogenase [NAD(+)], cytoplasmic (Gpd1, Q5DTS5); 1-Acyl-sn-glycerol-3-phosphate acyltransferase epsilon (Agpat5, Q9D1E8); 1-acyl-sn-glycerol-3-phosphate acyltransferase epsilon (Agpat5, Q8CGN6); Phosphatidate cytidylyltransferase 2 (Cds2, Q99L43); Phosphatidate cytidylyltransferase 2 (Cds2, Q6NSU1); CDP-diacylglycerol--glycerol-3-phosphate 3-phosphatidyltransferase, mitochondrial (Pgs1, Q8BHF7); CDP-diacylglycerol--glycerol-3-phosphate 3-phosphatidyltransferase, mitochondrial (Pgs1, Q8R4R7); Phosphatidylglycerophosphatase and protein-tyrosine phosphatase 1 (Ptpmt1, Q66GT5); Phosphatidylglycerophosphatase and protein-tyrosine phosphatase 1 (Ptpmt1, Q9D622); Glycerol-3-phosphate acyltransferase; Cardiolipin synthase

Genes in the diagram:
Gpam, Crls1

Metabolites:
CDP-DG(i-12:0/i-14:0); Coenzyme A; Cytidine monophosphate; Cytidine triphosphate; Decanoyl-CoA; Dihydroxyacetone phosphate; Glycerol 3-phosphate; Hydrogen Ion; LysoPA(8:0/0:0); NAD; NADH; Octanoyl-CoA; PA(8:0/10:0); PG(16:0/16:0); Phosphate; Pyrophosphate; Water

Reactions among these elements:
1. Dihydroxyacetone phosphate + NADH => Glycerol 3-phosphate + NAD; catalysed by Glycerol-3-phosphate dehydrogenase [NAD(+)], cytoplasmic (Gpd1)
2. Octanoyl-CoA + Glycerol 3-phosphate => Coenzyme A + LysoPA(8:0/0:0); catalysed by Glycerol-3-phosphate acyltransferase (Gpam)

References:
PMID 3027100, PMID 3755721, PMID 3015943, PMID 1721057, PMID 16682971, PMID 16141072